Path2Models BMID000000140634: Nitrogen metabolism
Organism: Rickettsia rickettsii str. Hauke
5 reactions and 3 genes.
The model assigns no subsystems; reactions are grouped by the KEGG pathway of their KEGG reaction, so a group may be only a fragment of its pathway. Arrows are two-way because the pipeline did not curate directions.

1. L-Glutamate:ammonia ligase (ADP-forming) (MNXR32767_i), EC 6.3.1.2
   H(+) + L-glutamine zwitterion + ADP + phosphate ⇌ NH4(+) + ATP + L-glutamate  (intracellular)
   Genes: RPM_03765

2. L-glutamate:NAD+ oxidoreductase (deaminating) (MNXR32818_i), EC 1.4.1.2, 1.4.1.3, 1.4.1.4
   H2O + NAD(+) + L-glutamate ⇌ H(+) + NADH(2-) + NH4(+) + 2-oxoglutarate  (intracellular)
   Genes: RPM_06480 or RPM_00700

3. L-glutamate:NAD+ oxidoreductase (transaminating) (MNXR31608_i), EC 1.4.1.14
   H(+) + NADH(2-) + 2-oxoglutarate + L-glutamine zwitterion ⇌ NAD(+) + 2 L-glutamate  (intracellular)
   Genes: RPM_00700 or RPM_06480

4. L-Glutamate:NADP+ oxidoreductase (transaminating) (MNXR31609_i), EC 1.4.1.13
   H(+) + 2-oxoglutarate + L-glutamine zwitterion + NADPH ⇌ NADP(+) + 2 L-glutamate  (intracellular)
   Genes: RPM_00700 or RPM_06480

5. L-Glutamate:NADP+ oxidoreductase (deaminating) (MNXR33333_i), EC 1.4.1.13, 1.4.1.2, 1.4.1.3, 1.4.1.4
   H2O + NADP(+) + L-glutamate ⇌ H(+) + NH4(+) + 2-oxoglutarate + NADPH  (intracellular)
   Genes: RPM_00700 or RPM_06480